ROS detoxification in Enterococcus faecium Com12
Subsystem of AGORA2 Enterococcus faecium Com12, a genome-scale metabolic model of Enterococcus faecium Com12, version 2.01. It holds 3 reactions and 4 genes.

1. Superoxide Dismutase, EC 1.15.1.1
   2 H+ + 2 superoxide -> Hydrogen peroxide + O2  (cytosol)
   Genes: EFVG_RS14630
   KEGG R00275; MetaNetX MNXR104498

2. hydrogen peroxide reductase (thioredoxin), EC 1.11.1.7
   Hydrogen peroxide + Reduced thioredoxin -> 2 H2O + Oxidized thioredoxin  (cytosol)
   Genes: WP_002292093.1 or EFVG_RS06005
   MetaNetX MNXR84323

3. Hydrogen-Peroxide:Hydrogen-Peroxide Oxidoreductase Ec:1.11.1.6
   2 Hydrogen peroxide -> 2 H2O + O2  (cytosol)
   Genes: EFVG_RS04975 or EFVG_RS04975
   MetaNetX MNXR1045